A KEGG organism pathway
Organism: Streptomyces sp. CdTB01 (Prokaryotes > Bacteria > Actinomycetota > Streptomyces)
Derived from the reference map by orthology, which does not show that the pathway is active here.

Genes
* AS200_17145: DNA repair protein [K10979]
* AS200_10695: ATP-dependent DNA ligase [K01971; EC 6.5.1.1]
* AS200_17150: ATP-dependent DNA ligase [K01971; EC 6.5.1.1]
* AS200_41235: ATP-dependent DNA ligase [K01971; EC 6.5.1.1]

This pathway is Non-homologous end-joining - Streptomyces sp. CdTB01.
KEGG pathway scx03450
Class: Genetic Information Processing > Replication and repair
